A KEGG organism pathway
Organism: Paramisgurnus dabryanus (large-scale loach) (Eukaryotes > Animals > Fishes > Cypriniformes)
Derived from the reference map by orthology, which does not show that the pathway is active here.

## Reaction sequence 1
(1) beta-D-Glucose 6-phosphate <=> D-Glucono-1,5-lactone 6-phosphate. beta-D-Glucose 6-phosphate + NADP+ <=> D-Glucono-1,5-lactone 6-phosphate + NADPH + H+ (R02736, EC 1.1.1.363, 1.1.1.49). Catalysed by glucose-6-phosphate 1-dehydrogenase: g6pd (135775829). Alternatively: beta-D-Glucose 6-phosphate + NAD+ <=> D-Glucono-1,5-lactone 6-phosphate + NADH + H+ (R10907, EC 1.1.1.363). Catalysed by glucose-6-phosphate 1-dehydrogenase: g6pd.
(2) D-Glucono-1,5-lactone 6-phosphate <=> 6-Phospho-D-gluconate. D-Glucono-1,5-lactone 6-phosphate + H2O <=> 6-Phospho-D-gluconate (R02035, EC 3.1.1.31). Catalysed by 6-phosphogluconolactonase: 135728101, pgls (135744885).
(3) 6-Phospho-D-gluconate <=> D-Ribulose 5-phosphate. 6-Phospho-D-gluconate + NADP+ <=> D-Ribulose 5-phosphate + CO2 + NADPH + H+ (R01528, EC 1.1.1.44). Catalysed by 6-phosphogluconate dehydrogenase: pgd (135775410). Alternatively: 6-Phospho-D-gluconate + NAD+ <=> D-Ribulose 5-phosphate + CO2 + NADH + H+ (R10221, EC 1.1.1.343). Catalysed by 6-phosphogluconate dehydrogenase: pgd.
(4) D-Ribulose 5-phosphate <=> D-Xylulose 5-phosphate (R01529, EC 5.1.3.1). Catalysed by ribulose-phosphate 3-epimerase: rpe (135733196).
(5) From the product of step 3: D-Ribulose 5-phosphate <=> D-Ribose 5-phosphate. D-Ribose 5-phosphate <=> D-Ribulose 5-phosphate (R01056, EC 5.3.1.6). Catalysed by ribose 5-phosphate isomerase A: rpia (135787247).
(6) D-Ribose 5-phosphate + D-Xylulose 5-phosphate <=> Sedoheptulose 7-phosphate + D-Glyceraldehyde 3-phosphate. Sedoheptulose 7-phosphate + D-Glyceraldehyde 3-phosphate <=> D-Ribose 5-phosphate + D-Xylulose 5-phosphate (R01641, EC 2.2.1.1). Catalysed by transketolase: tkta (135718714), tktb (135775619).
(7) Sedoheptulose 7-phosphate + D-Glyceraldehyde 3-phosphate <=> D-Erythrose 4-phosphate + D-Fructose 6-phosphate (R08575, EC 2.2.1.2). Catalysed by transaldolase: taldo1 (135751267).
(8) D-Erythrose 4-phosphate + D-Xylulose 5-phosphate <=> D-Fructose 6-phosphate + D-Glyceraldehyde 3-phosphate. D-Fructose 6-phosphate + D-Glyceraldehyde 3-phosphate <=> D-Erythrose 4-phosphate + D-Xylulose 5-phosphate (R01067, EC 2.2.1.1). Catalysed by transketolase: tkta, tktb.
(9) D-Fructose 6-phosphate <=> alpha-D-Glucose 6-phosphate. alpha-D-Glucose 6-phosphate <=> D-Fructose 6-phosphate (R13199, EC 5.3.1.9). Catalysed by glucose-6-phosphate isomerase: gpib (135773832), gpia (135788025).
(10) alpha-D-Glucose 6-phosphate <=> beta-D-Glucose 6-phosphate (R02739, EC 5.3.1.9). Catalysed by glucose-6-phosphate isomerase: gpib, gpia.

## Reaction sequence 2 (genes listed for only part of it)
(1) CO2 + D-Ribulose 1,5-bisphosphate <=> 3-Phospho-D-glycerate. Reaction R00024. No gene is listed for this step.
(2) 3-Phospho-D-glycerate <=> 3-Phospho-D-glyceroyl phosphate. ATP + 3-Phospho-D-glycerate <=> ADP + 3-Phospho-D-glyceroyl phosphate (R01512, EC 2.7.2.3). Catalysed by phosphoglycerate kinase: pgk1 (135776579).
(3) 3-Phospho-D-glyceroyl phosphate <=> D-Glyceraldehyde 3-phosphate. D-Glyceraldehyde 3-phosphate + Orthophosphate + NAD+ <=> 3-Phospho-D-glyceroyl phosphate + NADH + H+ (R01061, EC 1.2.1.12). Catalysed by glyceraldehyde 3-phosphate dehydrogenase (phosphorylating): gapdh (135751851).
(4) D-Glyceraldehyde 3-phosphate <=> Glycerone phosphate (R01015, EC 5.3.1.1). Catalysed by triosephosphate isomerase (TIM): tpi1b (135727831), tpi1a (135775624).
(5) D-Glyceraldehyde 3-phosphate + Glycerone phosphate <=> D-Fructose 1,6-bisphosphate. D-Fructose 1,6-bisphosphate <=> Glycerone phosphate + D-Glyceraldehyde 3-phosphate (R01068, EC 4.1.2.13). Catalysed by fructose-bisphosphate aldolase, class I: aldoab (135739310), aldob (135748280), aldoaa (135748474), aldoca (135771278), aldocb (135776618).
(6) D-Fructose 1,6-bisphosphate <=> D-Fructose 6-phosphate. D-Fructose 1,6-bisphosphate + H2O <=> D-Fructose 6-phosphate + Orthophosphate (R00762, EC 3.1.3.11). Catalysed by fructose-1,6-bisphosphatase I: fbp1b (135748657), fbp1a (135748671), fbp2 (135748924).
(7) D-Fructose 6-phosphate + D-Glyceraldehyde 3-phosphate <=> D-Erythrose 4-phosphate + D-Xylulose 5-phosphate. Reaction R01067 (tkta, tktb), as in step 8 of reaction sequence 1.
(8) D-Erythrose 4-phosphate + Glycerone phosphate <=> Sedoheptulose 1,7-bisphosphate. Sedoheptulose 1,7-bisphosphate <=> Glycerone phosphate + D-Erythrose 4-phosphate (R01829, EC 4.1.2.13). Catalysed by fructose-bisphosphate aldolase, class I: aldoab, aldob, aldoaa, aldoca, aldocb.
(9) From the product of step 7: D-Erythrose 4-phosphate + D-Fructose 6-phosphate <=> Sedoheptulose 7-phosphate + D-Glyceraldehyde 3-phosphate. Reaction R08575 (taldo1), as in step 7 of reaction sequence 1.
(10) From the product of step 8: Sedoheptulose 1,7-bisphosphate <=> Sedoheptulose 7-phosphate. Reaction R01845. No gene is listed for this step.
(11) Sedoheptulose 7-phosphate + D-Glyceraldehyde 3-phosphate <=> D-Ribose 5-phosphate + D-Xylulose 5-phosphate. Reaction R01641 (tkta, tktb), as in step 6 of reaction sequence 1.
(12) D-Ribose 5-phosphate <=> D-Ribulose 5-phosphate. Reaction R01056 (rpia), as in step 5 of reaction sequence 1.
(13) From the product of step 11: D-Xylulose 5-phosphate <=> D-Ribulose 5-phosphate. Reaction R01529 (rpe), as in step 4 of reaction sequence 1.
(14) D-Ribulose 5-phosphate <=> D-Ribulose 1,5-bisphosphate. Reaction R01523. No gene is listed for this step.

## Further reactions
* Acetyl-CoA <=> Malonyl-CoA. ATP + Acetyl-CoA + HCO3- <=> ADP + Orthophosphate + Malonyl-CoA (R00742, EC 6.4.1.2). Catalysed by acetyl-CoA carboxylase / biotin carboxylase 2: acacb (135732580); acetyl-CoA carboxylase / biotin carboxylase 1: acaca (135774422).
* 3-Hydroxypropionyl-CoA <=> Propenoyl-CoA. 3-Hydroxypropionyl-CoA <=> Propenoyl-CoA + H2O (R03045, EC 4.2.1.17). Catalysed by enoyl-CoA hydratase: echs1 (135787062); enoyl-CoA hydratase / 3-hydroxyacyl-CoA dehydrogenase / 3,2-trans-enoyl-CoA isomerase: ehhadh (135731097); enoyl-CoA hydratase / long-chain 3-hydroxyacyl-CoA dehydrogenase: hadhaa (135738388), hadhab (135778094).
* Propanoyl-CoA <=> (S)-Methylmalonyl-CoA. ATP + Propanoyl-CoA + HCO3- <=> ADP + Orthophosphate + (S)-Methylmalonyl-CoA (R01859, EC 6.4.1.3). Catalysed by propionyl-CoA carboxylase alpha subunit: pcca (135770701); propionyl-CoA carboxylase beta subunit: pccb (135766844).
* (S)-Methylmalonyl-CoA <=> (R)-Methylmalonyl-CoA. (R)-Methylmalonyl-CoA <=> (S)-Methylmalonyl-CoA (R02765, EC 5.1.99.1). Catalysed by methylmalonyl-CoA/ethylmalonyl-CoA epimerase: mcee (135749155).
* (R)-Methylmalonyl-CoA <=> Succinyl-CoA (R00833, EC 5.4.99.2). Catalysed by methylmalonyl-CoA mutase: mmut (135738329).
* Succinate <=> Fumarate. Quinone + Succinate <=> Hydroquinone + Fumarate (R02164, EC 1.3.5.1). Catalysed by succinate dehydrogenase (ubiquinone) flavoprotein subunit: sdha (135776303); succinate dehydrogenase (ubiquinone) iron-sulfur subunit: sdhb (135721017), 135775531; succinate dehydrogenase (ubiquinone) cytochrome b560 subunit: sdhc (135744166); succinate dehydrogenase (ubiquinone) membrane anchor subunit: sdhdb (135771141).
* Fumarate <=> (S)-Malate. (S)-Malate <=> Fumarate + H2O (R01082, EC 4.2.1.2). Catalysed by fumarate hydratase, class II: fh (135758030).
* Crotonoyl-CoA <=> (S)-3-Hydroxybutanoyl-CoA. (S)-3-Hydroxybutanoyl-CoA <=> Crotonoyl-CoA + H2O (R03026, EC 4.2.1.17). Catalysed by enoyl-CoA hydratase: echs1; enoyl-CoA hydratase / 3-hydroxyacyl-CoA dehydrogenase / 3,2-trans-enoyl-CoA isomerase: ehhadh; enoyl-CoA hydratase / long-chain 3-hydroxyacyl-CoA dehydrogenase: hadhaa, hadhab.
* (S)-3-Hydroxybutanoyl-CoA <=> Acetoacetyl-CoA. (S)-3-Hydroxybutanoyl-CoA + NAD+ <=> Acetoacetyl-CoA + NADH + H+ (R01975, EC 1.1.1.35). Catalysed by 3-hydroxyacyl-CoA dehydrogenase: hadh (135785805); enoyl-CoA hydratase / 3-hydroxyacyl-CoA dehydrogenase / 3,2-trans-enoyl-CoA isomerase: ehhadh.
* Acetoacetyl-CoA <=> Acetyl-CoA. 2 Acetyl-CoA <=> CoA + Acetoacetyl-CoA (R00238, EC 2.3.1.9). Catalysed by acetyl-CoA C-acetyltransferase: acat2 (135738057), acat1 (135743307).
* Pyruvate <=> Oxaloacetate. ATP + Pyruvate + HCO3- <=> ADP + Orthophosphate + Oxaloacetate (R00344, EC 6.4.1.1). Catalysed by pyruvate carboxylase: pcxa (135776395), pcxb (135778607).
* Oxaloacetate <=> (S)-Malate. (S)-Malate + NAD+ <=> Oxaloacetate + NADH + H+ (R00342, EC 1.1.1.37). Catalysed by malate dehydrogenase: mdh1ab (135737396), mdh1aa (135785789); malate dehydrogenase: mdh2 (135741307).
* 2-Oxoglutarate <=> Isocitrate. Isocitrate + NADP+ <=> 2-Oxoglutarate + CO2 + NADPH + H+ (R00267, EC 1.1.1.42). Catalysed by isocitrate dehydrogenase: 135733248, idh2 (135769663), 135773508, idh1 (135782298).
* Isocitrate <=> cis-Aconitate. Isocitrate <=> cis-Aconitate + H2O (R01900, EC 4.2.1.3). Catalysed by aconitate hydratase: aco2 (135720371), aco1 (135778550).
* cis-Aconitate <=> Citrate. Citrate <=> cis-Aconitate + H2O (R01325, EC 4.2.1.3). Catalysed by aconitate hydratase: aco2, aco1.
* Citrate <=> Acetyl-CoA. ATP + Citrate + CoA <=> ADP + Orthophosphate + Acetyl-CoA + Oxaloacetate (R00352, EC 2.3.3.8). Catalysed by ATP citrate (pro-S)-lyase: aclya (135770036).
* (2S)-Ethylmalonyl-CoA <=> (2R)-Ethylmalonyl-CoA (R09979, EC 5.1.99.1). Catalysed by methylmalonyl-CoA/ethylmalonyl-CoA epimerase: mcee.
* Oxaloacetate + Acetyl-CoA <=> Citrate. Citrate + CoA <=> Acetyl-CoA + H2O + Oxaloacetate (R00351, EC 2.3.3.1). Catalysed by citrate synthase: cs (135775299).
* Isocitrate <=> Oxalosuccinate. Isocitrate + NADP+ <=> Oxalosuccinate + NADPH + H+ (R01899, EC 1.1.1.42). Catalysed by isocitrate dehydrogenase: 135733248, idh2, 135773508, idh1.
* Oxalosuccinate <=> 2-Oxoglutarate. Oxalosuccinate <=> 2-Oxoglutarate + CO2 (R00268, EC 1.1.1.42). Catalysed by isocitrate dehydrogenase: 135733248, idh2, 135773508, idh1.
* 2-Oxoglutarate <=> L-Glutamate. L-Glutamate + NADP+ + H2O <=> 2-Oxoglutarate + Ammonia + NADPH + H+ (R00248, EC 1.4.1.3). Catalysed by glutamate dehydrogenase (NAD(P)+): glud1b (135720268), glud1a (135787121).
* Glutaryl-CoA <=> Crotonoyl-CoA. Glutaryl-CoA + Electron-transferring flavoprotein <=> Crotonoyl-CoA + Reduced electron-transferring flavoprotein + CO2 (R02488, EC 1.3.8.6). Catalysed by glutaryl-CoA dehydrogenase: gcdha (135783127).
* L-2-Aminoadipate <=> 2-Oxoadipate. L-2-Aminoadipate + 2-Oxoglutarate <=> 2-Oxoadipate + L-Glutamate (R01939, EC 2.6.1.39). Catalysed by kynurenine/2-aminoadipate aminotransferase: aadat (135783610).
* Glycine <=> L-Serine. 5,10-Methylenetetrahydrofolate + Glycine + H2O <=> Tetrahydrofolate + L-Serine (R00945, EC 2.1.2.1). Catalysed by glycine hydroxymethyltransferase: shmt1 (135746588), shmt2 (135757787).
* L-Serine <=> Hydroxypyruvate. L-Serine + Glyoxylate <=> Hydroxypyruvate + Glycine (R00588, EC 2.6.1.45). Catalysed by alanine-glyoxylate transaminase / serine-glyoxylate transaminase / serine-pyruvate transaminase: agxta (135718951), agxtb (135766745).
* Hydroxypyruvate <=> D-Glycerate. D-Glycerate + NAD+ <=> Hydroxypyruvate + NADH + H+ (R01388, EC 1.1.1.81). Catalysed by glyoxylate/hydroxypyruvate reductase: grhpra (135758905), grhprb (135760959).
* D-Glycerate <=> 2-Phospho-D-glycerate. D-Glycerate + ATP <=> 2-Phospho-D-glycerate + ADP (R08572, EC 2.7.1.165). Catalysed by glycerate 2-kinase: glyctk (135770124).
* 2-Phospho-D-glycerate <=> Phosphoenolpyruvate. 2-Phospho-D-glycerate <=> Phosphoenolpyruvate + H2O (R00658, EC 4.2.1.11). Catalysed by enolase 1/2/3: eno1b (135746081), eno3 (135765029), eno1a (135775558), eno2 (135775605).
* 5-Carboxy-2-pentenoyl-CoA <=> (3S)-3-Hydroxyadipyl-CoA. 5-Carboxy-2-pentenoyl-CoA + H2O <=> (3S)-3-Hydroxyadipyl-CoA (R06942, EC 4.2.1.17). Catalysed by enoyl-CoA hydratase: echs1; enoyl-CoA hydratase / 3-hydroxyacyl-CoA dehydrogenase / 3,2-trans-enoyl-CoA isomerase: ehhadh; enoyl-CoA hydratase / long-chain 3-hydroxyacyl-CoA dehydrogenase: hadhaa, hadhab.
* (3S)-3-Hydroxyadipyl-CoA <=> 3-Oxoadipyl-CoA. (3S)-3-Hydroxyadipyl-CoA + NAD+ <=> 3-Oxoadipyl-CoA + NADH + H+ (R06941, EC 1.1.1.35). Catalysed by 3-hydroxyacyl-CoA dehydrogenase: hadh; enoyl-CoA hydratase / 3-hydroxyacyl-CoA dehydrogenase / 3,2-trans-enoyl-CoA isomerase: ehhadh.
* Oxaloacetate <=> L-Aspartate. L-Aspartate + 2-Oxoglutarate <=> Oxaloacetate + L-Glutamate (R00355, EC 2.6.1.1). Catalysed by aspartate aminotransferase, cytoplasmic: got1l1 (135730103), got1 (135786576); aspartate aminotransferase, mitochondrial: got2a (135773549), got2b (135778660).
* Acetate <=> Acetyl-CoA. ATP + Acetate + CoA <=> AMP + Diphosphate + Acetyl-CoA (R00235, EC 6.2.1.1). Catalysed by acetyl-CoA synthetase: acss2l (135744344), acss1 (135748965), acss2 (135775746).
* Formate + Tetrahydrofolate <=> 10-Formyltetrahydrofolate. Tetrahydrofolate + Formate + ATP <=> ADP + Orthophosphate + 10-Formyltetrahydrofolate (R00943, EC 6.3.4.3). Catalysed by methylenetetrahydrofolate dehydrogenase (NADP+) / methenyltetrahydrofolate cyclohydrolase / formyltetrahydrofolate synthetase: mthfd1b (135785505).
* 10-Formyltetrahydrofolate <=> 5,10-Methenyltetrahydrofolate. 5,10-Methenyltetrahydrofolate + H2O <=> 10-Formyltetrahydrofolate + H+ (R01655, EC 3.5.4.9). Catalysed by methylenetetrahydrofolate dehydrogenase (NADP+) / methenyltetrahydrofolate cyclohydrolase / formyltetrahydrofolate synthetase: mthfd1b.
* 5,10-Methenyltetrahydrofolate <=> 5,10-Methylenetetrahydrofolate. 5,10-Methylenetetrahydrofolate + NADP+ <=> 5,10-Methenyltetrahydrofolate + NADPH (R01220, EC 1.5.1.5). Catalysed by methylenetetrahydrofolate dehydrogenase (NADP+) / methenyltetrahydrofolate cyclohydrolase / formyltetrahydrofolate synthetase: mthfd1b.
* (2R)-3-Sulfolactate <=> 3-Sulfopyruvate. (2R)-3-Sulfolactate + NAD+ <=> 3-Sulfopyruvate + NADH + H+ (R07136, EC 1.1.1.37). Catalysed by malate dehydrogenase: mdh1ab, mdh1aa; malate dehydrogenase: mdh2.
* 3-Oxopropanoate <=> Acetyl-CoA. 3-Oxopropanoate + CoA + NAD+ <=> Acetyl-CoA + CO2 + NADH + H+ (R00705, EC 1.2.1.18, 1.2.1.27). Catalysed by malonate-semialdehyde dehydrogenase (acetylating) / methylmalonate-semialdehyde dehydrogenase: aldh6a1 (135778168).
* 3-Oxopropanoate <=> Acetyl-CoA. 3-Oxopropanoate + CoA + NADP+ <=> Acetyl-CoA + CO2 + NADPH + H+ (R00706, EC 1.2.1.18). Catalysed by malonate-semialdehyde dehydrogenase (acetylating) / methylmalonate-semialdehyde dehydrogenase: aldh6a1.
* Glycerone <=> Glycerone phosphate. ATP + Glycerone <=> ADP + Glycerone phosphate (R01011, EC 2.7.1.29). Catalysed by triose/dihydroxyacetone kinase / FAD-AMP lyase (cyclizing): tkfc (135764801).
* D-Fructose 6-phosphate <=> D-Fructose 1,6-bisphosphate. ATP + D-Fructose 6-phosphate <=> ADP + D-Fructose 1,6-bisphosphate (R00756, EC 2.7.1.11). Catalysed by 6-phosphofructokinase 1: pfkla (135733607), pfklb (135740736), pfkpb (135744298), pfkmb (135757878), pfkma (135775449), pfkpa (135785342).
* (S)-Malate <=> Pyruvate + CO2. (S)-Malate + NADP+ <=> Pyruvate + CO2 + NADPH + H+ (R00216, EC 1.1.1.40). Catalysed by malate dehydrogenase (oxaloacetate-decarboxylating)(NADP+): me3 (135733385), me1 (135788903).
* Sulfate <=> Adenylyl sulfate. ATP + Sulfate <=> Diphosphate + Adenylyl sulfate (R00529, EC 2.7.7.4). Catalysed by 3'-phosphoadenosine 5'-phosphosulfate synthase: papss2b (135720437), 135727231, papss2a (135737410), papss1 (135785797).
* Adenylyl sulfate <=> 3'-Phosphoadenylyl sulfate. ATP + Adenylyl sulfate <=> ADP + 3'-Phosphoadenylyl sulfate (R00509, EC 2.7.1.25). Catalysed by 3'-phosphoadenosine 5'-phosphosulfate synthase: papss2b, 135727231, papss2a, papss1.
* Acetaldehyde <=> Acetate. Acetaldehyde + NAD+ + H2O <=> Acetate + NADH + H+ (R00710, EC 1.2.1.3). Catalysed by aldehyde dehydrogenase (NAD+): aldh16a1 (135760177), aldh3a2a (135771171), aldh3a1 (135771173), 135774163, aldh3a2b (135776601); aldehyde dehydrogenase family 9 member A1: aldh9a1a.1 (135729279), 135729294, aldh9a1b (135750121); aldehyde dehydrogenase family 7 member A1: aldh7a1 (135718113).
* Acetaldehyde <=> Acetate. Acetaldehyde + NADP+ + H2O <=> Acetate + NADPH + H+ (R00711, EC 1.2.1.5). Catalysed by aldehyde dehydrogenase (NAD(P)+): aldh3b1 (135766806).
* Ethylene oxide <=> Ethylene glycol. Ethylene oxide + H2O <=> Ethylene glycol (R05842, EC 3.3.2.10). Catalysed by soluble epoxide hydrolase / lipid-phosphate phosphatase: ephx2 (135736053).
* Glycolate <=> Glyoxylate. Glycolate + NADP+ <=> Glyoxylate + NADPH + H+ (R00465, EC 1.1.1.79). Catalysed by glyoxylate/hydroxypyruvate reductase: grhpra, grhprb.
* Glycolate <=> Glyoxylate. Glycolate + Oxygen <=> Glyoxylate + Hydrogen peroxide (R00475, EC 1.1.3.15). Catalysed by (S)-2-hydroxy-acid oxidase: hao1 (135736740), hao2 (135782439).
* Succinate <=> Succinyl-CoA. ITP + Succinate + CoA <=> IDP + Orthophosphate + Succinyl-CoA (R00727, EC 6.2.1.4). Catalysed by succinyl-CoA synthetase alpha subunit: suclg1 (135746620); succinyl-CoA synthetase beta subunit: suclg2 (135719036), sucla2 (135783087).
* Fumarate + Acetoacetate <=> 4-Fumarylacetoacetate. Acetoacetate + Fumarate <=> 4-Fumarylacetoacetate + H2O (R01364, EC 3.7.1.2). Catalysed by fumarylacetoacetase: fah (135783523).
* Pyruvate <=> Phosphoenolpyruvate. ATP + Pyruvate <=> ADP + Phosphoenolpyruvate (R00200, EC 2.7.1.40). Catalysed by pyruvate kinase: pkma (135739841), pklr (135752197), pkmb (135781489).
* Pyruvate <=> Acetyl-CoA. Pyruvate + CoA + NAD+ <=> Acetyl-CoA + CO2 + NADH + H+ (R00209, EC 1.2.1.104). Catalysed by pyruvate dehydrogenase E1 component subunit alpha: pdha1a (135732433); pyruvate dehydrogenase E1 component subunit beta: pdhb (135724548); dihydrolipoyl dehydrogenase: dld (135781522); pyruvate dehydrogenase E2 component (dihydrolipoyllysine-residue acetyltransferase): dlat (135776311).
* Succinate semialdehyde <=> Succinate. Succinate semialdehyde + NAD+ + H2O <=> Succinate + NADH + H+ (R00713, EC 1.2.1.24). Catalysed by succinate-semialdehyde dehydrogenase: aldh5a1 (135788960).
* Oxaloacetate <=> Phosphoenolpyruvate. GTP + Oxaloacetate <=> GDP + Phosphoenolpyruvate + CO2 (R00431, EC 4.1.1.32). Catalysed by phosphoenolpyruvate carboxykinase (GTP): 135757784, pck1 (135760708), pck2 (135785474).
* Oxaloacetate <=> Phosphoenolpyruvate. ITP + Oxaloacetate <=> IDP + Phosphoenolpyruvate + CO2 (R00726, EC 4.1.1.32). Catalysed by phosphoenolpyruvate carboxykinase (GTP): 135757784, pck1, pck2.
* L-Glutamate <=> 2-Oxoglutarate. L-Glutamate + NAD+ + H2O <=> 2-Oxoglutarate + Ammonia + NADH + H+ (R00243, EC 1.4.1.3). Catalysed by glutamate dehydrogenase (NAD(P)+): glud1b, glud1a.
* 2-Oxoglutarate <=> Succinyl-CoA. 2-Oxoglutarate + CoA + NAD+ <=> Succinyl-CoA + CO2 + NADH + H+ (R08549, EC 1.2.1.105). Catalysed by 2-oxoglutarate dehydrogenase E1 component: ogdha (135729694), ogdhb (135744618); dihydrolipoyl dehydrogenase: dld; 2-oxoglutarate dehydrogenase E2 component (dihydrolipoamide succinyltransferase): dlst (135748977).
* L-Glutamate <=> 4-Aminobutanoate. L-Glutamate <=> 4-Aminobutanoate + CO2 (R00261, EC 4.1.1.15). Catalysed by glutamate decarboxylase: gad3 (135766901), gad1a (135782755), gad1b (135783189), gad2 (135785293).
* 4-Aminobutanoate <=> Succinate semialdehyde. 4-Aminobutanoate + 2-Oxoglutarate <=> Succinate semialdehyde + L-Glutamate (R01648, EC 2.6.1.19). Catalysed by 4-aminobutyrate aminotransferase / (S)-3-amino-2-methylpropionate transaminase: abat (135769566).
* L-Glutamate <=> L-Glutamyl-tRNA(Glu). tRNA(Glu) + L-Glutamate + ATP <=> L-Glutamyl-tRNA(Glu) + Diphosphate + AMP (R05578, EC 6.1.1.17). Catalysed by glutamyl-tRNA synthetase: ears2 (135750722); bifunctional glutamyl/prolyl-tRNA synthetase: eprs1 (135778118).
* 5-Aminolevulinate <=> Porphobilinogen. 2 5-Aminolevulinate <=> Porphobilinogen + 2 H2O (R00036, EC 4.2.1.24). Catalysed by porphobilinogen synthase: alad (135774459).
* Porphobilinogen <=> Hydroxymethylbilane. 4 Porphobilinogen + H2O <=> Hydroxymethylbilane + 4 Ammonia (R00084, EC 2.5.1.61). Catalysed by hydroxymethylbilane synthase: hmbsa (135732268), hmbsb (135771092).
* Isocitrate <=> 2-Oxoglutarate. Isocitrate + NAD+ <=> 2-Oxoglutarate + CO2 + NADH + H+ (R00709, EC 1.1.1.41). Catalysed by isocitrate dehydrogenase (NAD+): idh3b (135721717), idh3g (135775510), 135775672, idh3a (135781531).
* 3-Phospho-D-glycerate <=> 3-Phosphonooxypyruvate. 3-Phospho-D-glycerate + NAD+ <=> 3-Phosphonooxypyruvate + NADH + H+ (R01513, EC 1.1.1.95). Catalysed by D-3-phosphoglycerate dehydrogenase / 2-oxoglutarate reductase: phgdh (135733562).
* D-Ribose 5-phosphate <=> 5-Phospho-alpha-D-ribose 1-diphosphate. ATP + D-Ribose 5-phosphate <=> AMP + 5-Phospho-alpha-D-ribose 1-diphosphate (R01049, EC 2.7.6.1). Catalysed by ribose-phosphate pyrophosphokinase: prps1a (135732471), prps1b (135749432).
* L-Pipecolate <=> (S)-2,3,4,5-Tetrahydropyridine-2-carboxylate. L-Pipecolate + Oxygen <=> (S)-2,3,4,5-Tetrahydropyridine-2-carboxylate + Hydrogen peroxide (R02204, EC 1.5.3.7). Catalysed by sarcosine oxidase / L-pipecolate oxidase: pipox (135771090).
* L-2-Aminoadipate 6-semialdehyde <=> L-2-Aminoadipate. L-2-Aminoadipate 6-semialdehyde + NAD+ + H2O <=> L-2-Aminoadipate + NADH + H+ (R03102, EC 1.2.1.31). Catalysed by aldehyde dehydrogenase family 7 member A1: aldh7a1.
* L-2-Aminoadipate 6-semialdehyde <=> L-2-Aminoadipate. L-2-Aminoadipate 6-semialdehyde + NADP+ + H2O <=> L-2-Aminoadipate + NADPH + H+ (R03103, EC 1.2.1.31). Catalysed by aldehyde dehydrogenase family 7 member A1: aldh7a1.
* L-Serine <=> 5,10-Methylenetetrahydromethanopterin. L-Serine + 5,6,7,8-Tetrahydromethanopterin <=> 5,10-Methylenetetrahydromethanopterin + Glycine + H2O (R09099, EC 2.1.2.1). Catalysed by glycine hydroxymethyltransferase: shmt1, shmt2.
* 2-Phospho-D-glycerate <=> 3-Phospho-D-glycerate (R01518, EC 5.4.2.11). Catalysed by 2,3-bisphosphoglycerate-dependent phosphoglycerate mutase: pgam2 (135721771), pgam1b (135785685), pgam1a (135786915); bisphosphoglycerate/phosphoglycerate mutase: bpgm (135781427).
* alpha-D-Glucose 6-phosphate <=> beta-D-Fructose 6-phosphate (R02740, EC 5.3.1.9). Catalysed by glucose-6-phosphate isomerase: gpib, gpia.
* Homogentisate <=> 4-Maleylacetoacetate. Homogentisate + Oxygen <=> 4-Maleylacetoacetate (R02519, EC 1.13.11.5). Catalysed by homogentisate 1,2-dioxygenase: hgd (135740174).
* 4-Maleylacetoacetate <=> 4-Fumarylacetoacetate (R03181, EC 5.2.1.2). Catalysed by maleylacetoacetate isomerase: gstz1 (135778170).
* 3-Fumarylpyruvate <=> Fumarate + Pyruvate. 3-Fumarylpyruvate + H2O <=> Fumarate + Pyruvate (R01085, EC 3.7.1.5). Catalysed by acylpyruvate hydrolase: fahd1 (135734047).
* S-(Hydroxymethyl)glutathione <=> S-Formylglutathione. S-(Hydroxymethyl)glutathione + NAD+ <=> S-Formylglutathione + NADH + H+ (R06983, EC 1.1.1.284). Catalysed by S-(hydroxymethyl)glutathione dehydrogenase / alcohol dehydrogenase: 135757881, adh5l (135757894), 135787224.
* S-Formylglutathione <=> Formate. S-Formylglutathione + H2O <=> Formate + Glutathione (R00527, EC 3.1.2.12). Catalysed by S-formylglutathione hydrolase: esd (135733218).
* 5-Methyltetrahydrofolate <=> 5,10-Methylenetetrahydrofolate. 5-Methyltetrahydrofolate + NADP+ <=> 5,10-Methylenetetrahydrofolate + NADPH + H+ (R01224, EC 1.5.1.53). Catalysed by methylenetetrahydrofolate reductase (NADPH): mthfr (135729911).
* Xanthine <=> Urate. Xanthine + NAD+ + H2O <=> Urate + NADH + H+ (R02103, EC 1.17.1.4). Catalysed by xanthine dehydrogenase/oxidase: xdh (135778049).
* Urate <=> 5-Hydroxyisourate. Urate + Oxygen + H2O <=> 5-Hydroxyisourate + Hydrogen peroxide (R02106, EC 1.7.3.3). Catalysed by urate oxidase: uox (135719283).
* 5-Hydroxyisourate <=> 5-Hydroxy-2-oxo-4-ureido-2,5-dihydro-1H-imidazole-5-carboxylate. 5-Hydroxyisourate + H2O <=> 5-Hydroxy-2-oxo-4-ureido-2,5-dihydro-1H-imidazole-5-carboxylate (R06601, EC 3.5.2.17). Catalysed by 5-hydroxyisourate hydrolase: uraha (135751280), 135787971.
* (S)-Allantoin <=> Allantoate. (S)-Allantoin + H2O <=> Allantoate (R02425, EC 3.5.2.5). Catalysed by allantoinase: 135718944.
* Allantoate <=> (S)-Ureidoglycolate + Urea. Allantoate + H2O <=> (S)-Ureidoglycolate + Urea (R02422, EC 3.5.3.4). Catalysed by allantoicase: allc (135738758).
* Ammonia <=> L-Glutamine. ATP + L-Glutamate + Ammonia <=> ADP + Orthophosphate + L-Glutamine (R00253, EC 6.3.1.2). Catalysed by glutamine synthetase: 135721837, glula (135766668).
* 1,3,7-Trimethyluric acid <=> 3,6,8-Trimethylallantoin. 1,3,7-Trimethyluric acid + Oxygen + 2 H2O <=> 3,6,8-Trimethylallantoin + CO2 + Hydrogen peroxide (R07981, EC 1.7.3.3). Catalysed by urate oxidase: uox.
* 3'-Phosphoadenylyl sulfate <=> Adenylyl sulfate. 3'-Phosphoadenylyl sulfate + H2O <=> Adenylyl sulfate + Orthophosphate (R00508, EC 3.1.3.7). Catalysed by 3'(2'), 5'-bisphosphate nucleotidase: bpnt1 (135745441); Golgi-resident PAP phosphatase: bpnt2 (135766355).
* Sulfite <=> Sulfate. Sulfite + Oxygen + H2O <=> Sulfate + Hydrogen peroxide (R00533, EC 1.8.3.1). Catalysed by sulfite oxidase: suox (135719292).
* Hydrogen sulfide <=> S-Sulfanylglutathione. Hydrogen sulfide + Glutathione + Quinone <=> S-Sulfanylglutathione + Hydroquinone (R11929, EC 1.8.5.8). Catalysed by eukaryotic sulfide quinone oxidoreductase: sqor (135781560).
* S-Sulfanylglutathione <=> Sulfite. S-Sulfanylglutathione + Oxygen + H2O <=> Glutathione + Sulfite (R08678, EC 1.13.11.18). Catalysed by sulfur dioxygenase: ethe1 (135752164).
* Methanethiol <=> Hydrogen sulfide. Methanethiol + Oxygen + H2O <=> Hydrogen sulfide + Formaldehyde + Hydrogen peroxide (R01851, EC 1.8.3.4). Catalysed by methanethiol oxidase: selenbp1 (135788976).
* Thiosulfate <=> Sulfite. Thiosulfate + Cyanide ion <=> Sulfite + Thiocyanate (R01931, EC 2.8.1.1). Catalysed by thiosulfate/3-mercaptopyruvate sulfurtransferase: mpst (135768602).
* D-Glucose 1-phosphate <=> UDP-glucose. UTP + D-Glucose 1-phosphate <=> Diphosphate + UDP-glucose (R00289, EC 2.7.7.9). Catalysed by UTP--glucose-1-phosphate uridylyltransferase: ugp2b (135737395), ugp2a (135785787).
* UDP-glucose <=> UDP-glucuronate. UDP-glucose + H2O + 2 NAD+ <=> UDP-glucuronate + 2 NADH + 2 H+ (R00286, EC 1.1.1.22). Catalysed by UDPglucose 6-dehydrogenase: ugdh (135736004).
* O-Phospho-L-serine <=> L-Serine. O-Phospho-L-serine + H2O <=> L-Serine + Orthophosphate (R00582, EC 3.1.3.3). Catalysed by phosphoserine phosphatase: psph (135771481).
* Ethanol <=> Acetaldehyde. Ethanol + NADP+ <=> Acetaldehyde + NADPH + H+ (R00746, EC 1.1.1.2). Catalysed by alcohol dehydrogenase (NADP+): akr1a1b (135746184), akr1a1a (135748630).
* Ethanol <=> Acetaldehyde. Ethanol + NAD+ <=> Acetaldehyde + NADH + H+ (R00754, EC 1.1.1.1). Catalysed by S-(hydroxymethyl)glutathione dehydrogenase / alcohol dehydrogenase: 135757881, adh5l, 135787224.
* D-Fructose <=> D-Fructose 1-phosphate. ATP + D-Fructose <=> ADP + D-Fructose 1-phosphate (R00866, EC 2.7.1.3). Catalysed by ketohexokinase: khk (135734619).
* D-Fructose 1-phosphate <=> Glycerone phosphate. D-Fructose 1-phosphate <=> Glycerone phosphate + D-Glyceraldehyde (R02568, EC 4.1.2.13). Catalysed by fructose-bisphosphate aldolase, class I: aldoab, aldob, aldoaa, aldoca, aldocb.
* alpha-D-Glucose <=> beta-D-Glucose (R01602, EC 5.1.3.3). Catalysed by aldose 1-epimerase: galm (135787370).
* D-Glucono-1,5-lactone <=> D-Gluconic acid. D-Glucono-1,5-lactone + H2O <=> D-Gluconic acid (R01519, EC 3.1.1.17). Catalysed by gluconolactonase: rgn (135783114).
* beta-D-Glucose <=> beta-D-Glucose 6-phosphate. ATP + beta-D-Glucose <=> ADP + beta-D-Glucose 6-phosphate (R01600, EC 2.7.1.1, 2.7.1.2). Catalysed by hexokinase: hk2 (135732639), hkdc1 (135787104), hk1 (135787105); glucokinase: gck (135741428).
* beta-D-Glucose <=> beta-D-Glucose 6-phosphate. beta-D-Glucose + ADP <=> beta-D-Glucose 6-phosphate + AMP (R09086, EC 2.7.1.147). Catalysed by ADP-dependent glucokinase: adpgk2 (135734728), adpgk (135768207).
* alpha-D-Glucose <=> alpha-D-Glucose 6-phosphate. ATP + alpha-D-Glucose <=> ADP + alpha-D-Glucose 6-phosphate (R01786, EC 2.7.1.1, 2.7.1.2). Catalysed by hexokinase: hk2, hkdc1, hk1; glucokinase: gck.
* alpha-D-Glucose <=> alpha-D-Glucose 6-phosphate. alpha-D-Glucose + ADP <=> alpha-D-Glucose 6-phosphate + AMP (R09085, EC 2.7.1.147). Catalysed by ADP-dependent glucokinase: adpgk2, adpgk.
* D-Glucose 1-phosphate <=> alpha-D-Glucose 6-phosphate (R00959, EC 5.4.2.2). Catalysed by phosphoglucomutase: 135750006, pgm1 (135789259); phosphoglucomutase / phosphopentomutase: pgm2 (135735906).
* Butanoyl-CoA <=> Crotonoyl-CoA. Butanoyl-CoA + FAD <=> FADH2 + Crotonoyl-CoA (R01175, EC 1.3.8.1). Catalysed by butyryl-CoA dehydrogenase: acads (135744372).
* Benzoyl phosphate <=> Benzoate. Benzoyl phosphate + H2O <=> Benzoate + Orthophosphate (R01421, EC 3.6.1.7). Catalysed by acylphosphatase: acyp2 (135740763), acyp1 (135777833).
* D-Glucuronate <=> D-Glucuronate 1-phosphate. ATP + D-Glucuronate <=> ADP + D-Glucuronate 1-phosphate (R01476, EC 2.7.1.43). Catalysed by glucuronokinase: gkup (135771148).
* Pyridoxamine <=> Pyridoxal. Pyridoxamine + H2O + Oxygen <=> Pyridoxal + Ammonia + Hydrogen peroxide (R01710, EC 1.4.3.5). Catalysed by pyridoxamine 5'-phosphate oxidase: pnpo (135744507).
* Pyridoxine <=> Pyridoxal. Pyridoxine + Oxygen <=> Pyridoxal + Hydrogen peroxide (R01711, EC 1.4.3.5). Catalysed by pyridoxamine 5'-phosphate oxidase: pnpo.
* (S)-Lactate <=> Pyruvate. (S)-Lactate + NAD+ <=> Pyruvate + NADH + H+ (R00703, EC 1.1.1.27). Catalysed by L-lactate dehydrogenase: ldhba (135749941), ldhbb (135768223), ldha (135781642).
* epsilon-Caprolactone <=> 6-Hydroxyhexanoic acid. epsilon-Caprolactone + H2O <=> 6-Hydroxyhexanoic acid (R03751, EC 3.1.1.17). Catalysed by gluconolactonase: rgn.
* 6-Hydroxyhexanoic acid <=> Adipate semialdehyde. 6-Hydroxyhexanoic acid + NADP+ <=> Adipate semialdehyde + NADPH + H+ (R05231, EC 1.1.1.2). Catalysed by alcohol dehydrogenase (NADP+): akr1a1b, akr1a1a.
* 3-Hydroxy-3-(4-methylpent-3-en-1-yl)glutaryl-CoA <=> 7-Methyl-3-oxo-6-octenoyl-CoA. 3-Hydroxy-3-(4-methylpent-3-en-1-yl)glutaryl-CoA <=> 7-Methyl-3-oxo-6-octenoyl-CoA + Acetate (R08090, EC 4.1.3.4). Catalysed by hydroxymethylglutaryl-CoA lyase: hmgcll1 (135731425), hmgcl (135760295).
* 3-Hydroxy-5-methylhex-4-enoyl-CoA <=> 5-Methyl-3-oxo-4-hexenoyl-CoA. 3-Hydroxy-5-methylhex-4-enoyl-CoA + NAD+ <=> 5-Methyl-3-oxo-4-hexenoyl-CoA + NADH + H+ (R08094, EC 1.1.1.35). Catalysed by 3-hydroxyacyl-CoA dehydrogenase: hadh.
* O-Phospho-L-serine <=> 3-Phosphonooxypyruvate. O-Phospho-L-serine + 2-Oxoglutarate <=> 3-Phosphonooxypyruvate + L-Glutamate (R04173, EC 2.6.1.52). Catalysed by phosphoserine aminotransferase: psat1 (135720545).
* Protoanemonin <=> cis-Acetylacrylate. Protoanemonin + H2O <=> cis-Acetylacrylate (R05510, EC 3.1.1.45). Catalysed by carboxymethylenebutenolidase: cmbl (135740052).
* cis-4-Carboxymethylenebut-2-en-4-olide <=> 2-Maleylacetate. cis-4-Carboxymethylenebut-2-en-4-olide + H2O <=> 2-Maleylacetate (R03893, EC 3.1.1.45). Catalysed by carboxymethylenebutenolidase: cmbl.
* Chloroacetaldehyde <=> Chloroacetic acid. Chloroacetaldehyde + NAD+ + H2O <=> Chloroacetic acid + NADH + H+ (R05286, EC 1.2.1.3). Catalysed by aldehyde dehydrogenase (NAD+): aldh16a1, aldh3a2a, aldh3a1, 135774163, aldh3a2b.
* trans-3-Chloro-2-propene-1-ol <=> trans-3-Chloroallyl aldehyde. trans-3-Chloro-2-propene-1-ol + NAD+ <=> trans-3-Chloroallyl aldehyde + NADH + H+ (R05233, EC 1.1.1.1). Catalysed by S-(hydroxymethyl)glutathione dehydrogenase / alcohol dehydrogenase: 135757881, adh5l, 135787224.
* trans-3-Chloroallyl aldehyde <=> trans-3-Chloroacrylic acid. trans-3-Chloroallyl aldehyde + H2O <=> trans-3-Chloroacrylic acid + 2 H+ (R05237, EC 1.2.1.3). Catalysed by aldehyde dehydrogenase (NAD+): aldh16a1, aldh3a2a, aldh3a1, 135774163, aldh3a2b.
* cis-3-Chloro-2-propene-1-ol <=> cis-3-Chloroallyl aldehyde. cis-3-Chloro-2-propene-1-ol + NAD+ <=> cis-3-Chloroallyl aldehyde + NADH + H+ (R05234, EC 1.1.1.1). Catalysed by S-(hydroxymethyl)glutathione dehydrogenase / alcohol dehydrogenase: 135757881, adh5l, 135787224.
* cis-3-Chloroallyl aldehyde <=> cis-3-Chloroacrylic acid. cis-3-Chloroallyl aldehyde + H2O <=> cis-3-Chloroacrylic acid + 2 H+ (R05238, EC 1.2.1.3). Catalysed by aldehyde dehydrogenase (NAD+): aldh16a1, aldh3a2a, aldh3a1, 135774163, aldh3a2b.
* Phenylacetaldehyde <=> Phenylacetic acid. Phenylacetaldehyde + NAD+ + H2O <=> Phenylacetic acid + NADH + H+ (R02536, EC 1.2.1.5). Catalysed by aldehyde dehydrogenase (NAD(P)+): aldh3b1.
* Phenylacetaldehyde <=> Phenylacetic acid. Phenylacetaldehyde + NADP+ + H2O <=> Phenylacetic acid + NADPH + H+ (R02537, EC 1.2.1.5). Catalysed by aldehyde dehydrogenase (NAD(P)+): aldh3b1.
* cis-2-Chloro-4-carboxymethylenebut-2-en-1,4-olide <=> 2-Chloromaleylacetate. cis-2-Chloro-4-carboxymethylenebut-2-en-1,4-olide + H2O <=> 2-Chloromaleylacetate (R05511, EC 3.1.1.45). Catalysed by carboxymethylenebutenolidase: cmbl.
* trans-4-Carboxymethylenebut-2-en-4-olide <=> 2-Maleylacetate. trans-4-Carboxymethylenebut-2-en-4-olide + H2O <=> 2-Maleylacetate (R06838, EC 3.1.1.45). Catalysed by carboxymethylenebutenolidase: cmbl.
* 2,5-Dichloro-carboxymethylenebut-2-en-4-olide <=> 2,5-Dichloro-4-oxohex-2-enedioate. 2,5-Dichloro-carboxymethylenebut-2-en-4-olide + H2O <=> 2,5-Dichloro-4-oxohex-2-enedioate (R06835, EC 3.1.1.45). Catalysed by carboxymethylenebutenolidase: cmbl.
* 1-Hydroxymethylnaphthalene <=> 1-Naphthaldehyde. 1-Hydroxymethylnaphthalene + NAD+ <=> 1-Naphthaldehyde + NADH + H+ (R06917, EC 1.1.1.1). Catalysed by S-(hydroxymethyl)glutathione dehydrogenase / alcohol dehydrogenase: 135757881, adh5l, 135787224.
* (2-Naphthyl)methanol <=> 2-Naphthaldehyde. (2-Naphthyl)methanol + NAD+ <=> 2-Naphthaldehyde + NADH + H+ (R06927, EC 1.1.1.1). Catalysed by S-(hydroxymethyl)glutathione dehydrogenase / alcohol dehydrogenase: 135757881, adh5l, 135787224.
* Citronellyl-CoA <=> Geranoyl-CoA. Citronellyl-CoA + Acceptor <=> Geranoyl-CoA + Reduced acceptor (R08089, EC 1.3.99.-). Catalysed by citronellyl-CoA dehydrogenase: zgc:85777 (135781436).
* 5-Fluoromuconolactone <=> 2-Maleylacetate. 5-Fluoromuconolactone + H2O <=> 2-Maleylacetate + Hydrofluoric acid (R08120, EC 3.1.1.45). Catalysed by carboxymethylenebutenolidase: cmbl.
* 4-Fluoromuconolactone <=> 2-Maleylacetate. 4-Fluoromuconolactone + H2O <=> 2-Maleylacetate + Hydrofluoric acid (R08121, EC 3.1.1.45). Catalysed by carboxymethylenebutenolidase: cmbl.
* L-Fucose <=> L-Fucono-1,5-lactone. L-Fucose + NAD+ <=> L-Fucono-1,5-lactone + NADH + H+ (R08926, EC 1.1.1.122). Catalysed by D-threo-aldose 1-dehydrogenase: hsd17b14 (135769075).
* L-Fuconate <=> 2-Dehydro-3-deoxy-L-fuconate. L-Fuconate <=> 2-Dehydro-3-deoxy-L-fuconate + H2O (R03688, EC 4.2.1.68). Catalysed by L-fuconate dehydratase: enosf1 (135743910).
* 2,3,5-Trichlorodienelactone <=> 2,3,5-Trichloromaleylacetate. 2,3,5-Trichlorodienelactone + H2O <=> 2,3,5-Trichloromaleylacetate (R09136, EC 3.1.1.45). Catalysed by carboxymethylenebutenolidase: cmbl.
* 3-Chloro-2-methyldienelactone <=> 3-Chloro-2-methylmaleylacetate. 3-Chloro-2-methyldienelactone + H2O <=> 3-Chloro-2-methylmaleylacetate (R09220, EC 3.1.1.45). Catalysed by carboxymethylenebutenolidase: cmbl.
* 2-Chloro-5-methyl-cis-dienelactone <=> 2-Chloro-5-methylmaleylacetate. 2-Chloro-5-methyl-cis-dienelactone + H2O <=> 2-Chloro-5-methylmaleylacetate (R09222, EC 3.1.1.45). Catalysed by carboxymethylenebutenolidase: cmbl.

## Other genes on the map
* amacr (135776210): alpha-methylacyl-CoA racemase [K01796; EC 5.1.99.4]
* fuom (135787061): L-fucose mutarotase [K02431; EC 5.1.3.29]
* 135730176: dihydrolipoamide dehydrogenase-binding protein of pyruvate dehydrogenase complex [K13997]
* pdhx (135788055): dihydrolipoamide dehydrogenase-binding protein of pyruvate dehydrogenase complex [K13997]

Name of this pathway: Microbial metabolism in diverse environments - Paramisgurnus dabryanus (large-scale loach)
KEGG pathway pdab01120
Class: Pathway map

## Modules complete in this genome
* Pentose phosphate pathway (Pentose phosphate cycle) (M00004)
* Pentose phosphate pathway, oxidative phase, glucose-6P => ribulose-5P (M00006)
* Pentose phosphate pathway, non-oxidative phase, fructose-6P => ribose-5P (M00007)
